Automatically generated model for Zebrafish-Brain-het - Zebrafish-Brain-het (SimonLammmm/ad-pd-retinoid): Transport, Mitochondrial
Organism: an organism or community that the file does not name
86 reactions.
The model file names no subsystems; reactions are grouped by the subsystem or pathway that their identifiers have in BiGG, VMH, KEGG or MetaCyc, so a group may be only a fragment of its pathway.

1. Oxygen mitochondrial transport via diffusion
   O2 [cytoplasm] => O2 [mitochondrial matrix]

2. bicarbonate transport, free diffusion
   Bicarbonate [cytoplasm] <=> 3 Bicarbonate [mitochondrial matrix]

3. 4-aminobutanoate mitochondrial transport via diffusion
   4-Aminobutanoate [cytoplasm] <=> 4-Aminobutanoate [mitochondrial matrix]

4. 4-methyl-2-oxopentanoate mitochondrial transport via proton symport
   H+ [cytoplasm] + 4-Methyl-2-oxopentanoate [cytoplasm] => H+ [mitochondrial matrix] + 4-Methyl-2-oxopentanoate [mitochondrial matrix]

5. Acetoacetate mitochondrial transport via H+ symport
   H+ [cytoplasm] + Acetoacetate [cytoplasm] <=> H+ [mitochondrial matrix] + Acetoacetate [mitochondrial matrix]

6. acetaldehyde mitochondrial diffusion
   Acetaldehyde [mitochondrial matrix] <=> Acetaldehyde [cytoplasm]

7. S-Adenosyl-L-methionine reversible transport, mitochondrial
   S-Adenosyl-L-methionine [cytoplasm] + S-Adenosyl-L-homocysteine [mitochondrial matrix] <=> S-Adenosyl-L-methionine [mitochondrial matrix] + S-Adenosyl-L-homocysteine [cytoplasm]

8. aspartate-glutamate mitochondrial shuttle
   L-Glutamate [cytoplasm] + L-Aspartate [mitochondrial matrix] + H+ [cytoplasm] <=> L-Glutamate [mitochondrial matrix] + L-Aspartate [cytoplasm] + H+ [mitochondrial matrix]

9. L-glutamate reversible transport via proton symport, mitochondrial
   L-Glutamate [cytoplasm] + H+ [cytoplasm] <=> L-Glutamate [mitochondrial matrix] + H+ [mitochondrial matrix]

10. ADP/ATP transporter, mitochondrial, EC 2.7.4.6
   ATP [mitochondrial matrix] + ADP [cytoplasm] => ATP [cytoplasm] + ADP [mitochondrial matrix]

11. Beta-alanine reversible mitochondrial transport (diffusion)
   Beta-Alanine [cytoplasm] <=> Beta-Alanine [mitochondrial matrix]

12. citrate transport, mitochondrial
   Phosphoenolpyruvate [mitochondrial matrix] + Citrate [cytoplasm] <=> Phosphoenolpyruvate [cytoplasm] + Citrate [mitochondrial matrix]

13. citrate transport, mitochondrial
   L-Malate [mitochondrial matrix] + Citrate [cytoplasm] <=> L-Malate [cytoplasm] + Citrate [mitochondrial matrix]

14. alpha-ketoglutarate/malate transporter
   2-Oxoglutarate [mitochondrial matrix] + L-Malate [cytoplasm] <=> 2-Oxoglutarate [cytoplasm] + L-Malate [mitochondrial matrix]

15. Malate:sulfite antiport, mitochondrial
   Sulfite [mitochondrial matrix] + L-Malate [cytoplasm] <=> Sulfite [cytoplasm] + L-Malate [mitochondrial matrix]

16. Malate:sulfate antiport, mitochondrial
   Sulfate [mitochondrial matrix] + L-Malate [cytoplasm] <=> Sulfate [cytoplasm] + L-Malate [mitochondrial matrix]

17. Malate:thiosulfate antiport, mitochondrial
   L-Malate [cytoplasm] + Thiosulfate [mitochondrial matrix] <=> L-Malate [mitochondrial matrix] + Thiosulfate [cytoplasm]

18. malate transport, mitochondrial
   Phosphate [mitochondrial matrix] + L-Malate [cytoplasm] <=> Phosphate [cytoplasm] + L-Malate [mitochondrial matrix]

19. Fumarate:thiosulfate antiport, mitochondrial
   Fumarate [cytoplasm] + Thiosulfate [mitochondrial matrix] <=> Fumarate [mitochondrial matrix] + Thiosulfate [cytoplasm]

20. Fumarate:sulfite antiport, mitochondrial
   Sulfite [mitochondrial matrix] + Fumarate [cytoplasm] <=> Sulfite [cytoplasm] + Fumarate [mitochondrial matrix]

21. Fumarate:sulfate antiport, mitochondrial
   Sulfate [mitochondrial matrix] + Fumarate [cytoplasm] <=> Sulfate [cytoplasm] + Fumarate [mitochondrial matrix]

22. fumarate transport, mitochondrial
   Phosphate [mitochondrial matrix] + Fumarate [cytoplasm] <=> Phosphate [cytoplasm] + Fumarate [mitochondrial matrix]

23. L-carnitine transport out of mitochondria via diffusion
   L-Carnitine [mitochondrial matrix] => L-Carnitine [cytoplasm]

24. cytidine facilated transport in mitochondria
   Cytidine [cytoplasm] <=> Cytidine [mitochondrial matrix]

25. deoxyguanosine transport in mitochondria
   Deoxyguanosine [cytoplasm] <=> Deoxyguanosine [mitochondrial matrix]

26. L-glutamine transport via electroneutral transporter
   L-Glutamine [cytoplasm] => L-Glutamine [mitochondrial matrix]

27. glycerol-3-phosphate shuttle
   Glycerol 3-phosphate [cytoplasm] => Glycerol 3-phosphate [mitochondrial matrix]

28. H2O transport, mitochondrial
   H2O [cytoplasm] <=> H2O [mitochondrial matrix]

29. Uncoupling protein
   H+ [cytoplasm] => H+ [mitochondrial matrix]

30. Lysine mitochondrial transport via ornithine carrier
   L-Lysine [cytoplasm] + H+ [mitochondrial matrix] <=> L-Lysine [mitochondrial matrix] + H+ [cytoplasm]

31. L-lactate transport, mitochondrial
   H+ [cytoplasm] + L-Lactate [cytoplasm] => H+ [mitochondrial matrix] + L-Lactate [mitochondrial matrix]

32. ornithine mitochondrial transport via proton antiport
   Ornithine [mitochondrial matrix] + H+ [cytoplasm] <=> Ornithine [cytoplasm] + H+ [mitochondrial matrix]

33. ornithine mitochondrial transport exchange with citruline
   Ornithine [mitochondrial matrix] + H+ [cytoplasm] + L-Citrulline [cytoplasm] <=> Ornithine [cytoplasm] + H+ [mitochondrial matrix] + L-Citrulline [mitochondrial matrix]

34. citrulline mitochondrial transport via proton antiport
   L-Citrulline [mitochondrial matrix] <=> L-Citrulline [cytoplasm]

35. phosphatidylcholine flippase
   H2O [cytoplasm] + ATP [cytoplasm] + Phosphatidylcholine [mitochondrial matrix] => ADP [cytoplasm] + Phosphate [cytoplasm] + H+ [cytoplasm] + Phosphatidylcholine [cytoplasm]

36. phosphate transporter, mitochondrial
   Phosphate [cytoplasm] + H+ [cytoplasm] => Phosphate [mitochondrial matrix] + H+ [mitochondrial matrix]

37. pyruvate mitochondrial transport via proton symport
   Pyruvate [cytoplasm] + H+ [cytoplasm] <=> Pyruvate [mitochondrial matrix] + H+ [mitochondrial matrix]

38. thymd transport
   Thymidine [cytoplasm] <=> Thymidine [mitochondrial matrix]

39. Valine reversible mitochondrial transport
   L-Valine [cytoplasm] <=> L-Valine [mitochondrial matrix]

40. 3-Methyl-2-oxopentanoate mitochondrial transport via proton symport [mitochondria]
   H+ [cytoplasm] + (S)-3-Methyl-2-oxopentanoate [cytoplasm] => H+ [mitochondrial matrix] + (S)-3-Methyl-2-oxopentanoate [mitochondrial matrix]

41. Aminoacetone transport [mitochondria]
   ammonioacetone [mitochondrial matrix] => Aminoacetone [cytoplasm]

42. Hmgcoa transport mitochondria
   Hydroxymethylglutaryl CoA C27H39N7O20P3S [cytoplasm] <=> Hydroxymethylglutaryl CoA C27H39N7O20P3S [mitochondrial matrix]

43. dADP transport via dCDP antiport
   DADP [cytoplasm] + DCDP [mitochondrial matrix] => DADP [mitochondrial matrix] + DCDP [cytoplasm]

44. dUDP transport via dADP antiport
   DADP [mitochondrial matrix] + DUDP [cytoplasm] => DADP [cytoplasm] + DUDP [mitochondrial matrix]

45. dADP transport via dGDP antiport
   DADP [cytoplasm] + DGDP [mitochondrial matrix] => DADP [mitochondrial matrix] + DGDP [cytoplasm]

46. dTDP transport via dADP antiport
   DADP [mitochondrial matrix] + DTDP [cytoplasm] => DADP [cytoplasm] + DTDP [mitochondrial matrix]

47. dADP transport via dUDP antiport
   DADP [cytoplasm] + DUDP [mitochondrial matrix] => DADP [mitochondrial matrix] + DUDP [cytoplasm]

48. dCDP transport via dADP antiport
   DADP [mitochondrial matrix] + DCDP [cytoplasm] => DADP [cytoplasm] + DCDP [mitochondrial matrix]

49. dADP transport via dTDP antiport
   DADP [cytoplasm] + DTDP [mitochondrial matrix] => DADP [mitochondrial matrix] + DTDP [cytoplasm]

50. dGDP transport via dADP antiport
   DADP [mitochondrial matrix] + DGDP [cytoplasm] => DADP [cytoplasm] + DGDP [mitochondrial matrix]

51. dUDP transport via dGDP antiport
   DGDP [mitochondrial matrix] + DUDP [cytoplasm] => DGDP [cytoplasm] + DUDP [mitochondrial matrix]

52. dGDP transport via dUDP antiport
   DGDP [cytoplasm] + DUDP [mitochondrial matrix] => DGDP [mitochondrial matrix] + DUDP [cytoplasm]

53. dTDP transport via dGTP antiport
   DGDP [mitochondrial matrix] + DTDP [cytoplasm] => DGDP [cytoplasm] + DTDP [mitochondrial matrix]

54. dGDP transport via dTDP antiport
   DGDP [cytoplasm] + DTDP [mitochondrial matrix] => DGDP [mitochondrial matrix] + DTDP [cytoplasm]

55. dCDP transport via dGDP antiport
   DGDP [mitochondrial matrix] + DCDP [cytoplasm] => DGDP [cytoplasm] + DCDP [mitochondrial matrix]

56. dUDP transport via dCDP antiport
   DCDP [mitochondrial matrix] + DUDP [cytoplasm] => DCDP [cytoplasm] + DUDP [mitochondrial matrix]

57. dCDP transport via dUDP antiport
   DCDP [cytoplasm] + DUDP [mitochondrial matrix] => DCDP [mitochondrial matrix] + DUDP [cytoplasm]

58. dTDP transport via dCDP antiport
   DTDP [cytoplasm] + DCDP [mitochondrial matrix] => DTDP [mitochondrial matrix] + DCDP [cytoplasm]

59. dCDP transport via dTDP antiport
   DTDP [mitochondrial matrix] + DCDP [cytoplasm] => DTDP [cytoplasm] + DCDP [mitochondrial matrix]

60. dGDP transport via dCDP antiport
   DGDP [cytoplasm] + DCDP [mitochondrial matrix] => DGDP [mitochondrial matrix] + DCDP [cytoplasm]

61. dUTP transport via dGDP antiport
   DGDP [mitochondrial matrix] + DUTP [cytoplasm] => DGDP [cytoplasm] + DUTP [mitochondrial matrix]

62. dTTP transport via dGDP antiport
   DGDP [mitochondrial matrix] + DTTP [cytoplasm] => DGDP [cytoplasm] + DTTP [mitochondrial matrix]

63. dCTP transport via dGDP antiport
   DGDP [mitochondrial matrix] + DCTP [cytoplasm] => DGDP [cytoplasm] + DCTP [mitochondrial matrix]

64. dGTP transport via dGDP antiport
   DGTP [cytoplasm] + DGDP [mitochondrial matrix] => DGTP [mitochondrial matrix] + DGDP [cytoplasm]

65. dATP transport via dGDP antiport
   DATP [cytoplasm] + DGDP [mitochondrial matrix] => DATP [mitochondrial matrix] + DGDP [cytoplasm]

66. dATP transport via dCDP antiport
   DATP [cytoplasm] + DCDP [mitochondrial matrix] => DATP [mitochondrial matrix] + DCDP [cytoplasm]

67. dUTP transport via dCDP antiport
   DUTP [cytoplasm] + DCDP [mitochondrial matrix] => DUTP [mitochondrial matrix] + DCDP [cytoplasm]

68. dTTP transport via dCDP antiport
   DTTP [cytoplasm] + DCDP [mitochondrial matrix] => DTTP [mitochondrial matrix] + DCDP [cytoplasm]

69. dCTP transport via dCDP antiport
   DCTP [cytoplasm] + DCDP [mitochondrial matrix] => DCTP [mitochondrial matrix] + DCDP [cytoplasm]

70. dGTP transport via dCDP antiport
   DGTP [cytoplasm] + DCDP [mitochondrial matrix] => DGTP [mitochondrial matrix] + DCDP [cytoplasm]

71. dTDP transport via dUDP antiport
   DTDP [cytoplasm] + DUDP [mitochondrial matrix] => DTDP [mitochondrial matrix] + DUDP [cytoplasm]

72. dUDP transport via dTDP antiport
   DTDP [mitochondrial matrix] + DUDP [cytoplasm] => DTDP [cytoplasm] + DUDP [mitochondrial matrix]

73. dUTP transport via dUDP antiport
   DUTP [cytoplasm] + DUDP [mitochondrial matrix] => DUTP [mitochondrial matrix] + DUDP [cytoplasm]

74. dTTP transport via dUDP antiport
   DTTP [cytoplasm] + DUDP [mitochondrial matrix] => DTTP [mitochondrial matrix] + DUDP [cytoplasm]

75. dATP transport via dUDP antiport
   DATP [cytoplasm] + DUDP [mitochondrial matrix] => DATP [mitochondrial matrix] + DUDP [cytoplasm]

76. dCTP transport via dUDP antiport
   DCTP [cytoplasm] + DUDP [mitochondrial matrix] => DCTP [mitochondrial matrix] + DUDP [cytoplasm]

77. dGTP transport via dUDP antiport
   DGTP [cytoplasm] + DUDP [mitochondrial matrix] => DGTP [mitochondrial matrix] + DUDP [cytoplasm]

78. dUTP transport via dTDP antiport
   DTDP [mitochondrial matrix] + DUTP [cytoplasm] => DTDP [cytoplasm] + DUTP [mitochondrial matrix]

79. dTTP transport via dTDP antiport
   DTDP [mitochondrial matrix] + DTTP [cytoplasm] => DTDP [cytoplasm] + DTTP [mitochondrial matrix]

80. dATP transport via dTDP antiport
   DATP [cytoplasm] + DTDP [mitochondrial matrix] => DATP [mitochondrial matrix] + DTDP [cytoplasm]

81. dGTP transport via dTDP antiport
   DGTP [cytoplasm] + DTDP [mitochondrial matrix] => DGTP [mitochondrial matrix] + DTDP [cytoplasm]

82. dUTP transport via dADP antiport
   DADP [mitochondrial matrix] + DUTP [cytoplasm] => DADP [cytoplasm] + DUTP [mitochondrial matrix]

83. dTTP transport via dADP antiport
   DADP [mitochondrial matrix] + DTTP [cytoplasm] => DADP [cytoplasm] + DTTP [mitochondrial matrix]

84. dCTP transport via dADP antiport
   DADP [mitochondrial matrix] + DCTP [cytoplasm] => DADP [cytoplasm] + DCTP [mitochondrial matrix]

85. dGTP transport via dADP antiport
   DADP [mitochondrial matrix] + DGTP [cytoplasm] => DADP [cytoplasm] + DGTP [mitochondrial matrix]

86. dATP transport via dADP antiport
   DATP [cytoplasm] + DADP [mitochondrial matrix] => DATP [mitochondrial matrix] + DADP [cytoplasm]